One subsystem of modelColonErrors (franciscozorrilla/Chalmers-iGEM2018), a genome-scale metabolic model of an organism or community that the file does not name: 20 reactions.

- malonyl-CoA + palmitoyl-CoA => 3-oxooctadecanoyl-CoA + CO2 + CoA in the cytosol. Very-Long-Chain 3-Oxoacyl Coenzyme A Synthase (EC 2.3.1.199), no gene assigned.
- 3-oxooctadecanoyl-CoA + H+ + NADPH => 3-hydroxyoctadecanoyl-CoA + NADP+ in the cytosol. HMR_2191 (EC 1.1.1.330), no gene assigned.
- 3-hydroxyoctadecanoyl-CoA => (2E)-octadecenoyl-CoA + H2O in the cytosol. Very-Long-Chain (3R)-3-Hydroxyacyl Coenzyme A Dehydratase (EC 4.2.1.134), no gene assigned.
- (2E)-octadecenoyl-CoA + H+ + NADPH => NADP+ + stearoyl-CoA in the cytosol. HMR_2194 (EC 1.3.1.93), no gene assigned.
- malonyl-CoA + stearoyl-CoA => 3-oxoeicosanoyl-CoA + CO2 + CoA in the cytosol. HMR_2201 (EC 2.3.1.199), no gene assigned.
- 3-oxoeicosanoyl-CoA + H+ + NADPH => 3-hydroxyeicosanoyl-CoA + NADP+ in the cytosol. HMR_2202 (EC 1.1.1.330), no gene assigned.
- 3-hydroxyeicosanoyl-CoA => (2E)-eicosenoyl-CoA + H2O in the cytosol. HMR_2203 (EC 4.2.1.134), no gene assigned.
- (2E)-eicosenoyl-CoA + H+ + NADPH => eicosanoyl-CoA + NADP+ in the cytosol. HMR_2204 (EC 1.3.1.93), no gene assigned.
- eicosanoyl-CoA + malonyl-CoA => 3-oxodocosanoyl-CoA + CO2 + CoA in the cytosol. HMR_2205 (EC 2.3.1.199), no gene assigned.
- 3-oxodocosanoyl-CoA + H+ + NADPH => 3-hydroxydocosanoyl-CoA + NADP+ in the cytosol. HMR_2208 (EC 1.1.1.330), no gene assigned.
- 3-hydroxydocosanoyl-CoA => (2E)-docosenoyl-CoA + H2O in the cytosol. HMR_2209 (EC 4.2.1.134), no gene assigned.
- (2E)-docosenoyl-CoA + H+ + NADPH => docosanoyl-CoA + NADP+ in the cytosol. Very-Long-Chain Enoyl Coenzyme A Reductase (EC 1.3.1.93), no gene assigned.
- docosanoyl-CoA + malonyl-CoA => 3-oxotetracosanoyl-CoA + CO2 + CoA in the cytosol. Very-Long-Chain 3-Oxoacyl Coenzyme A Synthase (EC 2.3.1.199), no gene assigned.
- 3-oxotetracosanoyl-CoA + H+ + NADPH => 3-hydroxytetracosanoyl-CoA + NADP+ in the cytosol. HMR_2212 (EC 1.1.1.330), no gene assigned.
- 3-hydroxytetracosanoyl-CoA => (2E)-tetracosenoyl-CoA + H2O in the cytosol. HMR_2213 (EC 4.2.1.134), no gene assigned.
- (2E)-tetracosenoyl-CoA + H+ + NADPH => NADP+ + tetracosanoyl-CoA in the cytosol. HMR_2214 (EC 1.3.1.93), no gene assigned.
- malonyl-CoA + tetracosanoyl-CoA => 3-oxohexacosanoyl-CoA + CO2 + CoA in the cytosol. Very-Long-Chain 3-Oxoacyl Coenzyme A Synthase (EC 2.3.1.199), no gene assigned.
- 3-oxohexacosanoyl-CoA + H+ + NADPH => 3-hydroxyhexacosanoyl-CoA + NADP+ in the cytosol. Very-Long-Chain 3-Oxoacyl Coenzyme A Reductase (EC 1.1.1.330), no gene assigned.
- 3-hydroxyhexacosanoyl-CoA => (2E)-hexacosenoyl-CoA + H2O in the cytosol. Very-Long-Chain (3R)-3-Hydroxyacyl Coenzyme A Dehydratase (EC 4.2.1.134), no gene assigned.
- (2E)-hexacosenoyl-CoA + H+ + NADPH => hexacosanoyl-CoA + NADP+ in the cytosol. Very-Long-Chain Enoyl Coenzyme A Reductase (EC 1.3.1.93), no gene assigned.

Subsystem: Fatty acid elongation (even-chain)